Lactobacillus_SEED_model (SizheQiu/LbPtEPS): genome-scale metabolic model of an organism or community that the file does not name
File LPHMX2_seed.sbml in the GitHub repository SizheQiu/LbPtEPS.

The model has 1210 reactions, 1361 metabolites and 695 genes. Metabolites by compartment: cytosol_0 1177, extracellular_0 184.
The model file names no subsystems; reactions are grouped by the subsystem or pathway that their identifiers have in BiGG, VMH, KEGG or MetaCyc, so a group may be only a fragment of its pathway.

Subsystems (reactions, genes):
- Reactions with no subsystem: 360, 272
- Transport: 100, 111
- Exchange and demand reactions: 95, 0
- Purine metabolism: 49, 42
- Pyrimidine metabolism: 44, 39
- Fatty acid biosynthesis: 25, 6
- Glycolysis / Gluconeogenesis: 22, 44
- Glycine, serine and threonine metabolism: 22, 31
- Arginine and proline metabolism: 20, 16
- Porphyrin and chlorophyll metabolism: 18, 4
- Cysteine and methionine metabolism: 17, 19
- Pentose phosphate pathway: 17, 22
- Galactose metabolism: 16, 21
- Amino sugar and nucleotide sugar metabolism: 16, 21
- Phenylalanine, tyrosine and tryptophan biosynthesis: 16, 16
- Alanine, aspartate and glutamate metabolism: 15, 22
- Histidine metabolism: 15, 15
- Pentose and glucuronate interconversions: 12, 18
- Pantothenate and CoA biosynthesis: 11, 7
- Glycerophospholipid metabolism: 11, 13
- One carbon pool by folate: 11, 8
- Folate biosynthesis: 10, 8
- Starch and sucrose metabolism: 10, 15
- Propanoate metabolism: 9, 16
- Terpenoid backbone biosynthesis: 9, 13
- Vitamin B6 metabolism: 9, 6
- Pyruvate metabolism: 9, 21
- Fructose and mannose metabolism: 9, 12
- Sphingolipid metabolism: 8, 5
- Riboflavin metabolism: 8, 6
- Thiamine metabolism: 8, 7
- Glyoxylate and dicarboxylate metabolism: 8, 8
- Nicotinate and nicotinamide metabolism: 8, 9
- Peptidoglycan biosynthesis: 7, 5
- Lysine biosynthesis: 7, 4
- Naphthalene degradation: 7, 6
- Ubiquinone and other terpenoid-quinone biosynthesis: 7, 10
- Primary bile acid biosynthesis: 6, 6
- Anthocyanin biosynthesis: 6, 1
- Glutathione metabolism: 5, 6
- Tyrosine metabolism: 5, 12
- Aminobenzoate degradation: 5, 3
- beta-Alanine metabolism: 4, 4
- Streptomycin biosynthesis: 4, 5
- Atrazine degradation: 4, 3
- Geraniol degradation: 4, 2
- Retinol metabolism: 4, 6
- Carbon fixation in photosynthetic organisms: 4, 6
- Glycerolipid metabolism: 4, 9
- Methane metabolism: 3, 5
- Phenylalanine metabolism: 3, 4
- Phosphonate and phosphinate metabolism: 3, 3
- Taurine and hypotaurine metabolism: 3, 6
- Lysine degradation: 3, 2
- Valine, leucine and isoleucine degradation: 3, 1
- Drug metabolism - other enzymes: 3, 3
- Drug metabolism - cytochrome P450: 3, 5
- Tryptophan metabolism: 3, 2
- D-Glutamine and D-glutamate metabolism: 3, 2
- Limonene and pinene degradation: 2, 1
- Ascorbate and aldarate metabolism: 2, 2
- Inositol phosphate metabolism: 2, 1
- Steroid biosynthesis: 2, 1
- Arachidonic acid metabolism: 2, 1
- Ether lipid metabolism: 2, 1
- superpathway of chorismate metabolism: 2, 2
- Polycyclic aromatic hydrocarbon degradation: 2, 1
- Chloroalkane and chloroalkene degradation: 2, 5
- Fatty Acid Degradation: 2, 5
- D-Alanine metabolism: 2, 2
- aerobic respiration I (cytochrome c): 2, 2
- Carotenoid biosynthesis: 2, 2
- Glycosphingolipid biosynthesis - ganglio series: 2, 2
- Benzoate degradation: 2, 2
- Zeatin biosynthesis: 2, 1
- Biosynthesis of siderophore group nonribosomal peptides: 1, 1
- S-adenosyl-L-methionine cycle I: 1, 1
- superpathway of purines degradation in plants: 1, 1
- homospermidine biosynthesis: 1, 1
- (aminomethyl)phosphonate degradation: 1, 1
- Tropane, piperidine and pyridine alkaloid biosynthesis: 1, 1
- pyruvate fermentation to opines: 1, 2
- L-proline biosynthesis II (from arginine): 1, 4
- poly(ribitol phosphate) wall teichoic acid biosynthesis I (B. subtilis): 1, 1
- fructan biosynthesis: 1, 2
- glycerol degradation I: 1, 5
- citrate lyase activation: 1, 1
- Clavulanic acid biosynthesis: 1, 2
- Synthesis and degradation of ketone bodies: 1, 1
- Lipoic acid metabolism: 1, 2
- succinoglycan biosynthesis: 1, 3
- Selenocompound metabolism: 1, 1
- Flavone and flavonol biosynthesis: 1, 2
- Butanoate metabolism: 1, 1
- rubber biosynthesis: 1, 1
- Nitrogen metabolism: 1, 1
- sophoraflavanone G biosynthesis: 1, 1
- galactitol degradation: 1, 1
- glycerol degradation V: 1, 4
- heterolactic fermentation: 1, 2
- ATP biosynthesis: 1, 5
- Penicillin and cephalosporin biosynthesis: 1, 1
- Citrate cycle (TCA cycle): 1, 1
- Lipopolysaccharide biosynthesis: 1, 1
- superpathway of methylglyoxal degradation: 1, 2
- dibenzothiophene desulfurization: 1, 3
- lactose degradation II: 1, 1
- Cyanoamino acid metabolism: 1, 1
- ophiobolin F biosynthesis: 1, 3
- Metabolism of xenobiotics by cytochrome P450: 1, 5
- L-methionine salvage from L-homocysteine: 1, 1
- L-lysine biosynthesis V: 1, 1
- Sesquiterpenoid and triterpenoid biosynthesis: 1, 1
- Carbon fixation pathways in prokaryotes: 1, 1
- Styrene degradation: 1, 1
- C5-Branched dibasic acid metabolism: 1, 1
- sedoheptulose bisphosphate bypass: 1, 3
- pentose phosphate pathway (oxidative branch) I: 1, 1
- superpathway of pentose and pentitol degradation: 1, 1
- enterobacterial common antigen biosynthesis: 1, 0
- L-isoleucine degradation I: 1, 0
- L-leucine degradation I: 1, 0
- Sulfur metabolism: 1, 0

Biomass reaction GramPositiveBiomass auto biomass: 0.0134367 dCTP + 0.00858713 phosphatidylethanolamine dioctadecanoyl + 0.0282247 UTP + 0.00793966 Zn2+ + 0.00858713 Dianteisoheptadecanoylphosphatidylethanolamine + 0.34746 L-Leucine + 0.00858713 Diisoheptadecanoylphosphatidylethanolamine + 0.409331 Glycine + 0.0134367 dATP + 0.00180606 Anteisoheptadecanoyllipoteichoic acid (n=24), linked, D-alanine substituted + 0.00793966 10-Formyltetrahydrofolate + 41.257 H+ + 0.00180606 Stearoyllipoteichoic acid (n=24), linked, glucose substituted + 0.00793966 Pyridoxal phosphate + 0.00793966 S-Adenosyl-L-methionine + 0.00793966 Ca2+ + 0.00793966 fe3 + 0.161028 L-Proline + 0.00858713 Phosphatidylglycerol dioctadecanoyl + 0.0544956 L-Tryptophan + 0.0819482 L-Histidine + 0.00793966 Putrescine + 0.00180606 Bactoprenyl diphosphate + 0.00793966 Heme + 0.148326 L-Aspartate + 41.2914 ATP + 0.11104 L-Tyrosine + 0.00180606 Peptidoglycan polymer (n subunits) + 0.00793966 K+ + 0.00793966 NAD + 0.00793966 Menaquinone 8 + 0.00793966 ACP + 0.00858713 Dianteisoheptadecanoylphosphatidylglycerol + 0.113498 L-Methionine + RNA transcription + 0.00793966 Fe2+ + 0.00180606 Anteisoheptadecanoyllipoteichoic acid (n=24), linked, glucose substituted + 0.00180606 glycerol teichoic acid (n=45), linked, unsubstituted + 0.0134367 dGTP + 0.00793966 Sulfate + 0.261005 L-Glutamate + 0.00793966 GSH + 0.00793966 Cu2+ + 0.00793966 Mn2+ + 0.00793966 2-Demethylmenaquinone 8 + 0.00180606 Anteisoheptadecanoyllipoteichoic acid (n=24), linked, unsubstituted + 0.00858713 Stearoylcardiolipin (B. subtilis) + 0.176189 L-Phenylalanine + 0.00793966 Co2+ + DNA replication + 0.00180606 glycerol teichoic acid (n=45), linked, glucose substituted + 0.00180606 tcam + 0.00180606 Isoheptadecanoyllipoteichoic acid (n=24), linked, unsubstituted + 0.216753 L-Serine + 0.00793966 FAD + 0.307716 L-Valine + 0.0134367 TTP + 0.00858713 Diisoheptadecanoylphosphatidylglycerol + 0.261005 L-Glutamine + 0.00793966 Tetrahydrofolate + 0.00180606 glycerol teichoic acid (n=45), linked, D-ala substituted + 0.323695 L-Lysine + 0.00180606 Stearoyllipoteichoic acid (n=24), linked, D-alanine substituted + 0.056954 L-Cysteine + 0.00793966 5-Methyltetrahydrofolate + 0.267561 L-Alanine + 0.186842 L-Threonine + 0.270429 L-Isoleucine + 0.00793966 Calomide + 0.193398 L-Arginine + 0.00793966 Siroheme + 0.00858713 Isoheptadecanoylcardiolipin (B. subtilis) + 0.00180606 Stearoyllipoteichoic acid (n=24), linked, unsubstituted + 0.00793966 Mg + 0.00793966 CoA + 0.00858713 Anteisoheptadecanoylcardiolipin (B. subtilis) + 0.00180606 Isoheptadecanoyllipoteichoic acid (n=24), linked, D-alanine substituted + 0.0261242 CTP + 0.00793966 TPP + 0.00180606 Isoheptadecanoyllipoteichoic acid (n=24), linked, glucose substituted + 0.00793966 NADP + Protein biosynthesis + 0.148326 L-Asparagine + 0.00180606 Isoheptadecanoyllipoteichoic acid (n=24), linked, N-acetyl-D-glucosamine + 0.00793966 Riboflavin + 0.00180606 Anteisoheptadecanoyllipoteichoic acid (n=24), linked, N-acetyl-D-glucosamine + 0.00793966 Cl- + 0.00180606 Stearoyllipoteichoic acid (n=24), linked, N-acetyl-D-glucosamine + 0.00793966 Spermidine + 0.0424026 GTP + 0.00793966 Ubiquinone-8 => 0.00722423 Peptidoglycan polymer (n-1 subunits) + 0.184893 PPi + 0.00793966 apo-ACP + 0.00793966 Cobinamide + 41.2491 Phosphate + 45.354 H2O + 41.257 ADP + 0.00793966 Dimethylbenzimidazole + Biomass